Histidine metabolism - Lysobacter antibioticus 76
KEGG pathway lab00340
Organism: Lysobacter antibioticus 76 (Prokaryotes > Bacteria > other Gammaproteobacteria > Lysobacter)
The steps and any description are KEGG's general ones. This genome's genes are matched to them by orthology.
Class: Metabolism > Amino acid metabolism

Histidine biosynthesis, PRPP => histidine (module M00026, complete in this genome)
1. 5-Phospho-alpha-D-ribose 1-diphosphate <=> 1-(5-Phospho-D-ribosyl)-ATP. 1-(5-Phospho-D-ribosyl)-ATP + Diphosphate <=> ATP + 5-Phospho-alpha-D-ribose 1-diphosphate (R01071, EC 2.4.2.17). Catalysed by ATP phosphoribosyltransferase: hisG (LA76x_3228).
2. 1-(5-Phospho-D-ribosyl)-ATP => Phosphoribosyl-AMP. 1-(5-Phospho-D-ribosyl)-ATP + H2O <=> Phosphoribosyl-AMP + Diphosphate (R04035, EC 3.6.1.31). Catalysed by phosphoribosyl-AMP cyclohydrolase / phosphoribosyl-ATP pyrophosphohydrolase: hisE (LA76x_3221).
3. Phosphoribosyl-AMP => 5-(5-Phospho-D-ribosylaminoformimino)-1-(5-phosphoribosyl)-imidazole-4-carboxamide. Phosphoribosyl-AMP + H2O <=> 5-(5-Phospho-D-ribosylaminoformimino)-1-(5-phosphoribosyl)-imidazole-4-carboxamide (R04037, EC 3.5.4.19). Catalysed by phosphoribosyl-AMP cyclohydrolase / phosphoribosyl-ATP pyrophosphohydrolase: hisE.
4. 5-(5-Phospho-D-ribosylaminoformimino)-1-(5-phosphoribosyl)-imidazole-4-carboxamide <=> N-(5'-Phospho-D-1'-ribulosylformimino)-5-amino-1-(5''-phospho-D-ribosyl)-4-imidazolecarboxamide (R04640, EC 5.3.1.16). Catalysed by phosphoribosylformimino-5-aminoimidazole carboxamide ribotide isomerase: hisA (LA76x_3223).
5. N-(5'-Phospho-D-1'-ribulosylformimino)-5-amino-1-(5''-phospho-D-ribosyl)-4-imidazolecarboxamide => D-erythro-1-(Imidazol-4-yl)glycerol 3-phosphate. N-(5'-Phospho-D-1'-ribulosylformimino)-5-amino-1-(5''-phospho-D-ribosyl)-4-imidazolecarboxamide + L-Glutamine <=> D-erythro-1-(Imidazol-4-yl)glycerol 3-phosphate + 1-(5'-Phosphoribosyl)-5-amino-4-imidazolecarboxamide + L-Glutamate (R04558, EC 4.3.2.10). Catalysed by imidazole glycerol-phosphate synthase subunit HisF: hisF (LA76x_3222); imidazole glycerol-phosphate synthase subunit HisH: hisH (LA76x_3224).
6. D-erythro-1-(Imidazol-4-yl)glycerol 3-phosphate => 3-(Imidazol-4-yl)-2-oxopropyl phosphate. D-erythro-1-(Imidazol-4-yl)glycerol 3-phosphate <=> 3-(Imidazol-4-yl)-2-oxopropyl phosphate + H2O (R03457, EC 4.2.1.19). Catalysed by imidazoleglycerol-phosphate dehydratase / histidinol-phosphatase: LA76x_3225.
7. 3-(Imidazol-4-yl)-2-oxopropyl phosphate <=> L-Histidinol phosphate. L-Histidinol phosphate + 2-Oxoglutarate <=> 3-(Imidazol-4-yl)-2-oxopropyl phosphate + L-Glutamate (R03243, EC 2.6.1.9). Catalysed by histidinol-phosphate aminotransferase: hisC (LA76x_2259), hisC (LA76x_3226).
8. L-Histidinol phosphate => L-Histidinol. L-Histidinol phosphate + H2O <=> L-Histidinol + Orthophosphate (R03013, EC 3.1.3.15). Catalysed by imidazoleglycerol-phosphate dehydratase / histidinol-phosphatase: LA76x_3225.
9. L-Histidinol => L-Histidinal. L-Histidinol + NAD+ <=> L-Histidinal + NADH + H+ (R03012, EC 1.1.1.23). Catalysed by histidinol dehydrogenase: LA76x_3227.
10. L-Histidinal => L-Histidine. L-Histidinal + H2O + NAD+ <=> L-Histidine + NADH + H+ (R01163, EC 1.1.1.23). Catalysed by histidinol dehydrogenase: LA76x_3227.

Histidine degradation, histidine => N-formiminoglutamate => glutamate (module M00045, complete in this genome)
1. L-Histidine => Urocanate. L-Histidine <=> Urocanate + Ammonia (R01168, EC 4.3.1.3). Catalysed by histidine ammonia-lyase: LA76x_3233.
2. Urocanate => 4-Imidazolone-5-propanoate. 4-Imidazolone-5-propanoate <=> Urocanate + H2O (R02914, EC 4.2.1.49). Catalysed by urocanate hydratase: hutU (LA76x_3811).
3. 4-Imidazolone-5-propanoate => N-Formimino-L-glutamate. 4-Imidazolone-5-propanoate + H2O <=> N-Formimino-L-glutamate (R02288, EC 3.5.2.7). Catalysed by imidazolonepropionase: hutI (LA76x_3821).
4. N-Formimino-L-glutamate => N-Formyl-L-glutamate. N-Formimino-L-glutamate + H2O <=> N-Formyl-L-glutamate + Ammonia (R02286, EC 3.5.3.13). Catalysed by formimidoylglutamate deiminase: hutF (LA76x_3820).
5. N-Formyl-L-glutamate => L-Glutamate. N-Formyl-L-glutamate + H2O <=> Formate + L-Glutamate (R00525, EC 3.5.1.68). Catalysed by N-formylglutamate deformylase: hutG (LA76x_3715).

Further reactions
* L-Glutamate + L-Cysteine => gamma-L-Glutamyl-L-cysteine. ATP + L-Glutamate + L-Cysteine <=> ADP + Orthophosphate + gamma-L-Glutamyl-L-cysteine (R00894, EC 6.3.2.2). Catalysed by glutamate---cysteine ligase: LA76x_4549.

Modules complete in this genome
* Histidine biosynthesis, PRPP => histidine (M00026)
* Histidine degradation, histidine => N-formiminoglutamate => glutamate (M00045)
